Generated by homology with MetaCyc database (JunGeng/Microbiota-D3): glycolysis II (from fructose 6-phosphate)
Organism: Megasphaera elsdenii
9 reactions and 13 genes.

1. glyceraldehyde-3-phosphate dehydrogenase;NAD-dependent glyceraldehyde-3-phosphate dehydrogenase;NAD+-dependent glyceraldehyde-3-phosphate dehydrogenase;glyceraldehyde 3-phosphate dehydrogenase (GAPOXNPHOSPHN-RXN), EC 1.2.1.12
   D-glyceraldehyde 3-phosphate + NAD+ + phosphate ⇌ 3-phospho-D-glyceroyl-phosphate + NADH + H+  (system)
   Genes: WP_054336209.1

2. phosphoglycerate kinase;3-phosphoglycerate kinase (PHOSGLYPHOS-RXN), EC 2.7.2.3
   ATP + 3-phospho-D-glycerate ⇌ ADP + 3-phospho-D-glyceroyl-phosphate  (system)
   Genes: WP_054336211.1

3. 2,3-bisphosphoglycerate-independent phosphoglycerate mutase;2,3-bisphosphoglycerate-dependent phosphoglycerate mutase;cofactor-independent phosphoglycerate mutase (3PGAREARR-RXN), EC 5.4.2.12
   2-phospho-D-glycerate ⇌ 3-phospho-D-glycerate  (system)
   Genes: WP_022498228.1 or WP_054336210.1 or WP_054336272.1

4. enolase;phosphoglycerate enolase;phosphopyruvate hydratase (2PGADEHYDRAT-RXN), EC 4.2.1.11
   2-phospho-D-glycerate ⇌ phosphoenolpyruvate + H2O  (system)
   Genes: WP_054336014.1

5. phosphoenolpyruvate synthetase;pyruvate, water dikinase (PEPSYNTH-RXN), EC 2.7.9.2
   ATP + pyruvate + H2O ⇌ AMP + phosphoenolpyruvate + 2 H+ + phosphate  (system)
   Genes: WP_014015001.1

6. pyruvate kinase (PEPDEPHOS-RXN), EC 2.7.1.40
   ADP + phosphoenolpyruvate + H+ → ATP + pyruvate  (system)
   Genes: WP_014016291.1 or WP_054336129.1

7. triose phosphate isomerase;D-glyceraldehyde-3-phosphate aldose-ketose-isomerase;triosephosphate isomerase;triose-phosphate isomerase (TRIOSEPISOMERIZATION-RXN), EC 5.3.1.1
   D-glyceraldehyde 3-phosphate ⇌ glycerone phosphate  (system)
   Genes: WP_054336212.1

8. fructose-1,6-bisphosphatase;fructose 1,6-bisphosphatase;fructose-1,6-biphosphate phosphatase (F16BDEPHOS-RXN), EC 3.1.3.11
   beta-D-fructose 1,6-bisphosphate + H2O → beta-D-fructofuranose 6-phosphate + phosphate  (system)
   Genes: WP_014015863.1 or WP_054335988.1

9. 6-phosphofructokinase;6-phosphofructose kinase (6PFRUCTPHOS-RXN), EC 2.7.1.11
   ATP + beta-D-fructofuranose 6-phosphate → ADP + beta-D-fructose 1,6-bisphosphate + H+  (system)
   Genes: WP_036204186.1

Genes: WP_054336209.1, WP_014015863.1, WP_054335988.1, WP_036204186.1, WP_022498228.1, WP_054336210.1, WP_054336272.1, WP_054336014.1, WP_054336212.1, WP_054336211.1, WP_014015001.1, WP_014016291.1, WP_054336129.1